SRR9205724.asm1 (Gibbons-Lab/2021_microbiome_course_data): Inositol phosphate metabolism
Organism: an organism or community that the file does not name
3 reactions and 3 genes.
The model file names no subsystems; reactions are grouped by the subsystem or pathway that their identifiers have in BiGG, VMH, KEGG or MetaCyc, so a group may be only a fragment of its pathway.

- D-Glucose 6-phosphate → 1D-myo-Inositol 1-phosphate in the cytosol. Myo Inositol 1 phosphate synthase (EC 5.5.1.4), encoded by k141_117_14 or k141_24_42.
- D-Glucose 6-phosphate ⇌ 1D-myo-Inositol 3-phosphate in the cytosol. 1D-myo-inositol-3-phosphate lyase (isomerizing) (EC 5.5.1.4), encoded by k141_117_14.
- H2O + 1D-myo-Inositol 3-phosphate → Myo-Inositol + Phosphate in the cytosol. 1D-myo-Inositol 3-phosphate phosphohydrolase (EC 3.1.3.25), encoded by k141_26_42.

Genes: k141_117_14, k141_24_42, k141_26_42